One subsystem of SRR9220388.asm1 (Gibbons-Lab/2021_microbiome_course_data), a genome-scale metabolic model of an organism or community that the file does not name: 14 reactions and 2 genes.
The model file names no subsystems; reactions are grouped by the subsystem or pathway that their identifiers have in BiGG, VMH, KEGG or MetaCyc, so a group may be only a fragment of its pathway.

1. 1 Pyrroline 2 carboxylate cyclation
   5-Amino-2-oxopentanoate ⇌ 1-Pyrroline-2-carboxylate + H2O + H+  (cytosol)
   Genes: none (spontaneous)

2. Aminopeptidase  Ala His
   L alaninylhistidine + H2O → L-Alanine + L-Histidine  (cytosol)
   Genes: k141_1500_121 or k141_2212_2

3. Aminopeptidase  Ala Leu
   L alaninylleucine + H2O → L-Alanine + L-Leucine  (cytosol)
   Genes: k141_1500_121 or k141_2212_2

4. Hydrolysis of Leucylleucine in the small intestine for cellular uptake, EC 3.4.13
   H2O + Leucylleucine ⇌ 2 L-Leucine  (cytosol)
   Genes: k141_1500_121 or k141_2212_2

5. Aminopeptidase  Ala Thr
   L alaninylthreonine + H2O → L-Alanine + L-Threonine  (cytosol)
   Genes: k141_1500_121 or k141_2212_2

6. Aminopeptidase  Ala Trp
   L alaninyltryptophan + H2O → L-Alanine + L-Tryptophan  (cytosol)
   Genes: k141_1500_121 or k141_2212_2

7. Aminopeptidase  Gly Gln
   L glycinylglutamine + H2O → L-Glutamine + Glycine  (cytosol)
   Genes: k141_1500_121 or k141_2212_2

8. Aminopeptidase  Gly Glu
   L glycinylglutamate + H2O → L-Glutamate + Glycine  (cytosol)
   Genes: k141_1500_121 or k141_2212_2

9. Aminopeptidase  Gly Met
   L Glycinylmethionine + H2O → Glycine + L-Methionine  (cytosol)
   Genes: k141_1500_121 or k141_2212_2

10. Aminopeptidase  Gly Ser
   L glycinylserine + H2O → Glycine + L-Serine  (cytosol)
   Genes: k141_1500_121 or k141_2212_2

11. Aminopeptidase  His Gly
   H2O + L histidinylglycine → Glycine + L-Histidine  (cytosol)
   Genes: k141_1500_121 or k141_2212_2

12. Aminopeptidase  His His
   H2O + L histidinylhistidine → 2 L-Histidine  (cytosol)
   Genes: k141_1500_121 or k141_2212_2

13. Hydrolysis of glycylycine for uptake
   Glycylglycine + H2O → 2 Glycine  (cytosol)
   Genes: k141_1500_121 or k141_2212_2

14. Hydrolysis of glycylphenylalanine, EC 3.4.11.2
   Glycylphenylalanine + H2O → Glycine + L-Phenylalanine  (cytosol)
   Genes: k141_1500_121 or k141_2212_2

Subsystem: Alternate Carbon and Nitrogen source, Dipeptide Metabolism